blankName (saracardoso/Metabolic_Models): Transport reactions (part 16 of 21)
Organism: Homo sapiens
4034 reactions and 586 genes.

3031. Transport of LystyrIle, Extracellular
   H+ [extracellular] + Lysyl-Tyrosyl-Isoleucine [extracellular] -> H+ [cytosol] + Lysyl-Tyrosyl-Isoleucine [cytosol]
   Genes: SLC15A1 or SLC15A2 Closed in the default model.

3032. Transport of LysValPhe, Extracellular
   H+ [extracellular] + Lysyl-Valyl-Phenylalanine [extracellular] -> H+ [cytosol] + Lysyl-Valyl-Phenylalanine [cytosol]
   Genes: SLC15A1 or SLC15A2 Closed in the default model.

3033. Transport of LysValTrp, Extracellular
   H+ [extracellular] + Lysyl-Valyl-Tryptophan [extracellular] -> H+ [cytosol] + Lysyl-Valyl-Tryptophan [cytosol]
   Genes: SLC15A1 or SLC15A2 Closed in the default model.

3034. Transport of MetArgLeu, Extracellular
   H+ [extracellular] + Methionyl-Arginyl-Leucine [extracellular] -> H+ [cytosol] + Methionyl-Arginyl-Leucine [cytosol]
   Genes: SLC15A1 or SLC15A2 Closed in the default model.

3035. Transport of MetAsntyr, Extracellular
   H+ [extracellular] + Methionyl-Asparaginyl-Tyrosine [extracellular] -> H+ [cytosol] + Methionyl-Asparaginyl-Tyrosine [cytosol]
   Genes: SLC15A1 or SLC15A2 Closed in the default model.

3036. Transport of MetGlntyr, Extracellular
   H+ [extracellular] + Methionyl-Glutaminyl-Tyrosine [extracellular] -> H+ [cytosol] + Methionyl-Glutaminyl-Tyrosine [cytosol]
   Genes: SLC15A1 or SLC15A2 Closed in the default model.

3037. Transport of MetGlyArg, Extracellular
   H+ [extracellular] + Methionyl-Glycyl-Arginine [extracellular] -> H+ [cytosol] + Methionyl-Glycyl-Arginine [cytosol]
   Genes: SLC15A1 or SLC15A2 Closed in the default model.

3038. Transport of MetHisLys, Extracellular
   H+ [extracellular] + Methionyl-Histidyl-Lysine [extracellular] -> H+ [cytosol] + Methionyl-Histidyl-Lysine [cytosol]
   Genes: SLC15A1 or SLC15A2 Closed in the default model.

3039. Transport of MetMetIle, Extracellular
   H+ [extracellular] + Methionyl-Methionyl-Isoleucine [extracellular] -> H+ [cytosol] + Methionyl-Methionyl-Isoleucine [cytosol]
   Genes: SLC15A1 or SLC15A2 Closed in the default model.

3040. Transport of MetPheArg, Extracellular
   H+ [extracellular] + Methionyl-Phenylalanyl-Arginine [extracellular] -> H+ [cytosol] + Methionyl-Phenylalanyl-Arginine [cytosol]
   Genes: SLC15A1 or SLC15A2 Closed in the default model.

3041. Transport of MetTrpPhe, Extracellular
   H+ [extracellular] + Methionyl-Tryptophanyl-Phenylalanine [extracellular] -> H+ [cytosol] + Methionyl-Tryptophanyl-Phenylalanine [cytosol]
   Genes: SLC15A1 or SLC15A2 Closed in the default model.

3042. Transport of PheAsnMet, Extracellular
   H+ [extracellular] + Phenylalanyl-Asparaginyl-Methionine [extracellular] -> H+ [cytosol] + Phenylalanyl-Asparaginyl-Methionine [cytosol]
   Genes: SLC15A1 or SLC15A2 Closed in the default model.

3043. Transport of PheAsp, Extracellular
   H+ [extracellular] + Phenylalanyl-Aspartate [extracellular] -> H+ [cytosol] + Phenylalanyl-Aspartate [cytosol]
   Genes: SLC15A1 or SLC15A2 Closed in the default model.

3044. Transport of PheGlnPhe, Extracellular
   H+ [extracellular] + Phenylalanyl-Glutaminyl-Phenylalanine [extracellular] -> H+ [cytosol] + Phenylalanyl-Glutaminyl-Phenylalanine [cytosol]
   Genes: SLC15A1 or SLC15A2 Closed in the default model.

3045. Transport of PheLeu, Extracellular
   H+ [extracellular] + Phenylalanyl-Leucine [extracellular] -> H+ [cytosol] + Phenylalanyl-Leucine [cytosol]
   Genes: SLC15A1 or SLC15A2 Closed in the default model.

3046. Transport of PheLeuAsp, Extracellular
   H+ [extracellular] + Phenylalanyl-Leucyl-Aspartate [extracellular] -> H+ [cytosol] + Phenylalanyl-Leucyl-Aspartate [cytosol]
   Genes: SLC15A1 or SLC15A2 Closed in the default model.

3047. Transport of PheLeuHis, Extracellular
   H+ [extracellular] + Phenylalanyl-Leucyl-Histidine [extracellular] -> H+ [cytosol] + Phenylalanyl-Leucyl-Histidine [cytosol]
   Genes: SLC15A1 or SLC15A2 Closed in the default model.

3048. Transport of PheLysAla, Extracellular
   H+ [extracellular] + Phenylalanyl-Lysyl-Alanine [extracellular] -> H+ [cytosol] + Phenylalanyl-Lysyl-Alanine [cytosol]
   Genes: SLC15A1 or SLC15A2 Closed in the default model.

3049. Transport of PheLysPro, Extracellular
   H+ [extracellular] + Phenylalanyl-Lysyl-Proline [extracellular] -> H+ [cytosol] + Phenylalanyl-Lysyl-Proline [cytosol]
   Genes: SLC15A1 or SLC15A2 Closed in the default model.

3050. Transport of PhePhe, Extracellular
   H+ [extracellular] + Phenylalanyl-Phenylalanine [extracellular] -> H+ [cytosol] + Phenylalanyl-Phenylalanine [cytosol]
   Genes: SLC15A1 or SLC15A2 Closed in the default model.

3051. Transport of PhePheAsn, Extracellular
   H+ [extracellular] + Phenylalanyl-Phenylalaninyl-Asparagine [extracellular] -> H+ [cytosol] + Phenylalanyl-Phenylalaninyl-Asparagine [cytosol]
   Genes: SLC15A1 or SLC15A2 Closed in the default model.

3052. Transport of PhePheThr, Extracellular
   H+ [extracellular] + Phenylalanyl-Phenylalaninyl-Threonine [extracellular] -> H+ [cytosol] + Phenylalanyl-Phenylalaninyl-Threonine [cytosol]
   Genes: SLC15A1 or SLC15A2 Closed in the default model.

3053. Transport of PheProArg, Extracellular
   H+ [extracellular] + Phenylalanyl-Prolyl-Arginine [extracellular] -> H+ [cytosol] + Phenylalanyl-Prolyl-Arginine [cytosol]
   Genes: SLC15A1 or SLC15A2 Closed in the default model.

3054. Transport of PheSerTrp, Extracellular
   H+ [extracellular] + Phenylalanyl-Seryl-Tryptophan [extracellular] -> H+ [cytosol] + Phenylalanyl-Seryl-Tryptophan [cytosol]
   Genes: SLC15A1 or SLC15A2 Closed in the default model.

3055. Transport of PheThrLys, Extracellular
   H+ [extracellular] + Phenylalanyl-Threonyl-Lysine [extracellular] -> H+ [cytosol] + Phenylalanyl-Threonyl-Lysine [cytosol]
   Genes: SLC15A1 or SLC15A2 Closed in the default model.

3056. Transport of PheTrpLeu, Extracellular
   H+ [extracellular] + Phenylalanyl-Tryptophanyl-Leucine [extracellular] -> H+ [cytosol] + Phenylalanyl-Tryptophanyl-Leucine [cytosol]
   Genes: SLC15A1 or SLC15A2 Closed in the default model.

3057. Transport of Phetyr, Extracellular
   H+ [extracellular] + Phenylalanyl-Tyrosine [extracellular] -> H+ [cytosol] + Phenylalanyl-Tyrosine [cytosol]
   Genes: SLC15A1 or SLC15A2 Closed in the default model.

3058. Transport of PhetyrGln, Extracellular
   H+ [extracellular] + Phenylalanyl-Tyrosinyl-Glutamine [extracellular] -> H+ [cytosol] + Phenylalanyl-Tyrosinyl-Glutamine [cytosol]
   Genes: SLC15A1 or SLC15A2 Closed in the default model.

3059. Transport of PhetyrLys, Extracellular
   H+ [extracellular] + Phenylalanyl-Tyrosinyl-Lysine [extracellular] -> H+ [cytosol] + Phenylalanyl-Tyrosinyl-Lysine [cytosol]
   Genes: SLC15A1 or SLC15A2 Closed in the default model.

3060. Transport of ProArgAsp, Extracellular
   H+ [extracellular] + Prolyl-Arginyl-Aspartate [extracellular] -> H+ [cytosol] + Prolyl-Arginyl-Aspartate [cytosol]
   Genes: SLC15A1 or SLC15A2 Closed in the default model.

3061. Transport of ProArgCys, Extracellular
   H+ [extracellular] + Prolyl-Arginyl-Cysteine [extracellular] -> H+ [cytosol] + Prolyl-Arginyl-Cysteine [cytosol]
   Genes: SLC15A1 or SLC15A2 Closed in the default model.

3062. Transport of ProAsnCys, Extracellular
   H+ [extracellular] + Prolyl-Asparaginyl-Cysteine [extracellular] -> H+ [cytosol] + Prolyl-Asparaginyl-Cysteine [cytosol]
   Genes: SLC15A1 or SLC15A2 Closed in the default model.

3063. Transport of ProCys, Extracellular
   H+ [extracellular] + Prolyl-Cysteine [extracellular] -> H+ [cytosol] + Prolyl-Cysteine [cytosol]
   Genes: SLC15A1 or SLC15A2 Closed in the default model.

3064. Transport of ProGlnPro, Extracellular
   H+ [extracellular] + Prolyl-Glutaminyl-Proline [extracellular] -> H+ [cytosol] + Prolyl-Glutaminyl-Proline [cytosol]
   Genes: SLC15A1 or SLC15A2 Closed in the default model.

3065. Transport of ProGluLys, Extracellular
   H+ [extracellular] + Prolyl-Glutamatsyl-Lysine [extracellular] -> H+ [cytosol] + Prolyl-Glutamatsyl-Lysine [cytosol]
   Genes: SLC15A1 or SLC15A2 Closed in the default model.

3066. Transport of ProHis, Extracellular
   H+ [extracellular] + Prolyl-Histidine [extracellular] -> H+ [cytosol] + Prolyl-Histidine [cytosol]
   Genes: SLC15A1 or SLC15A2 Closed in the default model.

3067. Transport of ProHistyr, Extracellular
   H+ [extracellular] + Prolyl-Histidyl-Tyrosine [extracellular] -> H+ [cytosol] + Prolyl-Histidyl-Tyrosine [cytosol]
   Genes: SLC15A1 or SLC15A2 Closed in the default model.

3068. Transport of ProLeuArg, Extracellular
   H+ [extracellular] + Prolyl-Leucyl-Arginine [extracellular] -> H+ [cytosol] + Prolyl-Leucyl-Arginine [cytosol]
   Genes: SLC15A1 or SLC15A2 Closed in the default model.

3069. Transport of ProLysPro, Extracellular
   H+ [extracellular] + Prolyl-Lysyl-Proline [extracellular] -> H+ [cytosol] + Prolyl-Lysyl-Proline [cytosol]
   Genes: SLC15A1 or SLC15A2 Closed in the default model.

3070. Transport of ProPhe, Extracellular
   H+ [extracellular] + Prolyl-Phenylalanine [extracellular] -> H+ [cytosol] + Prolyl-Phenylalanine [cytosol]
   Genes: SLC15A1 or SLC15A2 Closed in the default model.

3071. Transport of ProProArg, Extracellular
   H+ [extracellular] + Prolyl-Prolyl-Arginine [extracellular] -> H+ [cytosol] + Prolyl-Prolyl-Arginine [cytosol]
   Genes: SLC15A1 or SLC15A2 Closed in the default model.

3072. Transport of ProProPro, Extracellular
   H+ [extracellular] + Prolyl-Prolyl-Proline [extracellular] -> H+ [cytosol] + Prolyl-Prolyl-Proline [cytosol]
   Genes: SLC15A1 or SLC15A2 Closed in the default model.

3073. Transport of ProTrpLys, Extracellular
   H+ [extracellular] + Prolyl-Tryptophanyl-Lysine [extracellular] -> H+ [cytosol] + Prolyl-Tryptophanyl-Lysine [cytosol]
   Genes: SLC15A1 or SLC15A2 Closed in the default model.

3074. Transport of ProTrpThr, Extracellular
   H+ [extracellular] + Prolyl-Tryptophanyl-Threonine [extracellular] -> H+ [cytosol] + Prolyl-Tryptophanyl-Threonine [cytosol]
   Genes: SLC15A1 or SLC15A2 Closed in the default model.

3075. Transport of ProValGln, Extracellular
   H+ [extracellular] + Prolyl-Valyl-Glutamine [extracellular] -> H+ [cytosol] + Prolyl-Valyl-Glutamine [cytosol]
   Genes: SLC15A1 or SLC15A2 Closed in the default model.

3076. Transport of SerArgAla, Extracellular
   H+ [extracellular] + Seryl-Arginyl-Alanine [extracellular] -> H+ [cytosol] + Seryl-Arginyl-Alanine [cytosol]
   Genes: SLC15A1 or SLC15A2 Closed in the default model.

3077. Transport of SerArgTrp, Extracellular
   H+ [extracellular] + Seryl-Arginyl-Tryptophan [extracellular] -> H+ [cytosol] + Seryl-Arginyl-Tryptophan [cytosol]
   Genes: SLC15A1 or SLC15A2 Closed in the default model.

3078. Transport of SerCysArg, Extracellular
   H+ [extracellular] + Seryl-Cysteinyl-Arginine [extracellular] -> H+ [cytosol] + Seryl-Cysteinyl-Arginine [cytosol]
   Genes: SLC15A1 or SLC15A2 Closed in the default model.

3079. Transport of SerGlyGlu, Extracellular
   H+ [extracellular] + Seryl-Glycyl-Glutamate [extracellular] -> H+ [cytosol] + Seryl-Glycyl-Glutamate [cytosol]
   Genes: SLC15A1 or SLC15A2 Closed in the default model.

3080. Transport of SerLysHis, Extracellular
   H+ [extracellular] + Seryl-Lysyl-Histidine [extracellular] -> H+ [cytosol] + Seryl-Lysyl-Histidine [cytosol]
   Genes: SLC15A1 or SLC15A2 Closed in the default model.

3081. Transport of SerPheLys, Extracellular
   H+ [extracellular] + Seryl-Phenylalanyl-Lysine [extracellular] -> H+ [cytosol] + Seryl-Phenylalanyl-Lysine [cytosol]
   Genes: SLC15A1 or SLC15A2 Closed in the default model.

3082. Transport of SerTrpHis, Extracellular
   H+ [extracellular] + Seryl-Tryptophanyl-Histidine [extracellular] -> H+ [cytosol] + Seryl-Tryptophanyl-Histidine [cytosol]
   Genes: SLC15A1 or SLC15A2 Closed in the default model.

3083. Transport of ThrArgtyr, Extracellular
   H+ [extracellular] + Threonyl-Arginyl-Tyrosine [extracellular] -> H+ [cytosol] + Threonyl-Arginyl-Tyrosine [cytosol]
   Genes: SLC15A1 or SLC15A2 Closed in the default model.

3084. Transport of ThrAsntyr, Extracellular
   H+ [extracellular] + Threonyl-Asparaginyl-Tyrosine [extracellular] -> H+ [cytosol] + Threonyl-Asparaginyl-Tyrosine [cytosol]
   Genes: SLC15A1 or SLC15A2 Closed in the default model.

3085. Transport of ThrGlnGlu, Extracellular
   H+ [extracellular] + Threonyl-Glutaminyl-Glutamate [extracellular] -> H+ [cytosol] + Threonyl-Glutaminyl-Glutamate [cytosol]
   Genes: SLC15A1 or SLC15A2 Closed in the default model.

3086. Transport of ThrGlntyr, Extracellular
   H+ [extracellular] + Threonyl-Glutaminyl-Tyrosine [extracellular] -> H+ [cytosol] + Threonyl-Glutaminyl-Tyrosine [cytosol]
   Genes: SLC15A1 or SLC15A2 Closed in the default model.

3087. Transport of ThrHisHis, Extracellular
   H+ [extracellular] + Threonyl-Histidinyl-Histidine [extracellular] -> H+ [cytosol] + Threonyl-Histidinyl-Histidine [cytosol]
   Genes: SLC15A1 or SLC15A2 Closed in the default model.

3088. Transport of ThrIleArg, Extracellular
   H+ [extracellular] + Threonyl-Isoleucyl-Arginine [extracellular] -> H+ [cytosol] + Threonyl-Isoleucyl-Arginine [cytosol]
   Genes: SLC15A1 or SLC15A2 Closed in the default model.

3089. Transport of ThrMetArg, Extracellular
   H+ [extracellular] + Threonyl-Methionyl-Arginine [extracellular] -> H+ [cytosol] + Threonyl-Methionyl-Arginine [cytosol]
   Genes: SLC15A1 or SLC15A2 Closed in the default model.

3090. Transport of ThrPheArg, Extracellular
   H+ [extracellular] + Threonyl-Phenylalanyl-Arginine [extracellular] -> H+ [cytosol] + Threonyl-Phenylalanyl-Arginine [cytosol]
   Genes: SLC15A1 or SLC15A2 Closed in the default model.

3091. Transport of ThrSerArg, Extracellular
   H+ [extracellular] + Threonyl-Seryl-Arginine [extracellular] -> H+ [cytosol] + Threonyl-Seryl-Arginine [cytosol]
   Genes: SLC15A1 or SLC15A2 Closed in the default model.

3092. Transport of ThrThrArg, Extracellular
   H+ [extracellular] + Threonyl-Threonyl-Arginine [extracellular] -> H+ [cytosol] + Threonyl-Threonyl-Arginine [cytosol]
   Genes: SLC15A1 or SLC15A2 Closed in the default model.

3093. Transport of ThrtyrMet, Extracellular
   H+ [extracellular] + Threonyl-Tyrosyl-Methionine [extracellular] -> H+ [cytosol] + Threonyl-Tyrosyl-Methionine [cytosol]
   Genes: SLC15A1 or SLC15A2 Closed in the default model.

3094. Transport of TrpAlaPro, Extracellular
   H+ [extracellular] + Tryptophanyl-Alanyl-Proline [extracellular] -> H+ [cytosol] + Tryptophanyl-Alanyl-Proline [cytosol]
   Genes: SLC15A1 or SLC15A2 Closed in the default model.

3095. Transport of TrpArgAla, Extracellular
   H+ [extracellular] + Tryptophanyl-Arginyl-Alanine [extracellular] -> H+ [cytosol] + Tryptophanyl-Arginyl-Alanine [cytosol]
   Genes: SLC15A1 or SLC15A2 Closed in the default model.

3096. Transport of TrpAspAsp, Extracellular
   H+ [extracellular] + Tryptophanyl-Aspartyl-Aspartate [extracellular] -> H+ [cytosol] + Tryptophanyl-Aspartyl-Aspartate [cytosol]
   Genes: SLC15A1 or SLC15A2 Closed in the default model.

3097. Transport of TrpGlnGln, Extracellular
   H+ [extracellular] + Tryptophanyl-Glutaminyl-Glutamine [extracellular] -> H+ [cytosol] + Tryptophanyl-Glutaminyl-Glutamine [cytosol]
   Genes: SLC15A1 or SLC15A2 Closed in the default model.

3098. Transport of TrpGluGly, Extracellular
   H+ [extracellular] + Tryptophanyl-Glutamyl-Glycine [extracellular] -> H+ [cytosol] + Tryptophanyl-Glutamyl-Glycine [cytosol]
   Genes: SLC15A1 or SLC15A2 Closed in the default model.

3099. Transport of TrpGluLeu, Extracellular
   H+ [extracellular] + Tryptophanyl-Glutamyl-Leucine [extracellular] -> H+ [cytosol] + Tryptophanyl-Glutamyl-Leucine [cytosol]
   Genes: SLC15A1 or SLC15A2 Closed in the default model.

3100. Transport of TrpGluPro, Extracellular
   H+ [extracellular] + Tryptophanyl-Glutamyl-Proline [extracellular] -> H+ [cytosol] + Tryptophanyl-Glutamyl-Proline [cytosol]
   Genes: SLC15A1 or SLC15A2 Closed in the default model.

3101. Transport of TrpGlutyr, Extracellular
   H+ [extracellular] + Tryptophanyl-Glutamyl-Tyrosine [extracellular] -> H+ [cytosol] + Tryptophanyl-Glutamyl-Tyrosine [cytosol]
   Genes: SLC15A1 or SLC15A2 Closed in the default model.

3102. Transport of TrpGlyLeu, Extracellular
   H+ [extracellular] + Tryptophanyl-Glycyl-Leucine [extracellular] -> H+ [cytosol] + Tryptophanyl-Glycyl-Leucine [cytosol]
   Genes: SLC15A1 or SLC15A2 Closed in the default model.

3103. Transport of TrpGlyPhe, Extracellular
   H+ [extracellular] + Tryptophanyl-Glycyl-Phenylalanine [extracellular] -> H+ [cytosol] + Tryptophanyl-Glycyl-Phenylalanine [cytosol]
   Genes: SLC15A1 or SLC15A2 Closed in the default model.

3104. Transport of TrpGlyVal, Extracellular
   H+ [extracellular] + Tryptophanyl-Glycyl-Valine [extracellular] -> H+ [cytosol] + Tryptophanyl-Glycyl-Valine [cytosol]
   Genes: SLC15A1 or SLC15A2 Closed in the default model.

3105. Transport of TrpHisMet, Extracellular
   H+ [extracellular] + Tryptophanyl-Histidyl-Methionine [extracellular] -> H+ [cytosol] + Tryptophanyl-Histidyl-Methionine [cytosol]
   Genes: SLC15A1 or SLC15A2 Closed in the default model.

3106. Transport of TrpIleLys, Extracellular
   H+ [extracellular] + Tryptophanyl-Isoleucyl-Lysine [extracellular] -> H+ [cytosol] + Tryptophanyl-Isoleucyl-Lysine [cytosol]
   Genes: SLC15A1 or SLC15A2 Closed in the default model.

3107. Transport of TrpIleTrp, Extracellular
   H+ [extracellular] + Tryptophanyl-Isoleucyl-Tryptophan [extracellular] -> H+ [cytosol] + Tryptophanyl-Isoleucyl-Tryptophan [cytosol]
   Genes: SLC15A1 or SLC15A2 Closed in the default model.

3108. Transport of TrpLeuVal, Extracellular
   H+ [extracellular] + Tryptophanyl-Leucyl-Valine [extracellular] -> H+ [cytosol] + Tryptophanyl-Leucyl-Valine [cytosol]
   Genes: SLC15A1 or SLC15A2 Closed in the default model.

3109. Transport of TrpLys, Extracellular
   H+ [extracellular] + Tryptophanyl-Lysine [extracellular] -> H+ [cytosol] + Tryptophanyl-Lysine [cytosol]
   Genes: SLC15A1 or SLC15A2 Closed in the default model.

3110. Transport of TrpMetArg, Extracellular
   H+ [extracellular] + Tryptophanyl-Methionyl-Arginine [extracellular] -> H+ [cytosol] + Tryptophanyl-Methionyl-Arginine [cytosol]
   Genes: SLC15A1 or SLC15A2 Closed in the default model.

3111. Transport of TrpMetVal, Extracellular
   H+ [extracellular] + Tryptophanyl-Methionyl-Valine [extracellular] -> H+ [cytosol] + Tryptophanyl-Methionyl-Valine [cytosol]
   Genes: SLC15A1 or SLC15A2 Closed in the default model.

3112. Transport of TrpPhe, Extracellular
   H+ [extracellular] + Tryptophanyl-Phenylalanine [extracellular] -> H+ [cytosol] + Tryptophanyl-Phenylalanine [cytosol]
   Genes: SLC15A1 or SLC15A2 Closed in the default model.

3113. Transport of TrpProGly, Extracellular
   H+ [extracellular] + Tryptophanyl-Prolyl-Glycine [extracellular] -> H+ [cytosol] + Tryptophanyl-Prolyl-Glycine [cytosol]
   Genes: SLC15A1 or SLC15A2 Closed in the default model.

3114. Transport of TrpProLeu, Extracellular
   H+ [extracellular] + Tryptophanyl-Prolyl-Leucine [extracellular] -> H+ [cytosol] + Tryptophanyl-Prolyl-Leucine [cytosol]
   Genes: SLC15A1 or SLC15A2 Closed in the default model.

3115. Transport of TrpProVal, Extracellular
   H+ [extracellular] + Tryptophanyl-Prolyl-Valine [extracellular] -> H+ [cytosol] + Tryptophanyl-Prolyl-Valine [cytosol]
   Genes: SLC15A1 or SLC15A2 Closed in the default model.

3116. Transport of TrpSertyr, Extracellular
   H+ [extracellular] + Tryptophanyl-Seryl-Tyrosine [extracellular] -> H+ [cytosol] + Tryptophanyl-Seryl-Tyrosine [cytosol]
   Genes: SLC15A1 or SLC15A2 Closed in the default model.

3117. Transport of TrpThrGlu, Extracellular
   H+ [extracellular] + Tryptophanyl-Threonyl-Glutamate [extracellular] -> H+ [cytosol] + Tryptophanyl-Threonyl-Glutamate [cytosol]
   Genes: SLC15A1 or SLC15A2 Closed in the default model.

3118. Transport of TrpThrIle, Extracellular
   H+ [extracellular] + Tryptophanyl-Threonyl-Isoleucine [extracellular] -> H+ [cytosol] + Tryptophanyl-Threonyl-Isoleucine [cytosol]
   Genes: SLC15A1 or SLC15A2 Closed in the default model.

3119. Transport of TrpThrtyr, Extracellular
   H+ [extracellular] + Tryptophanyl-Threonyl-Tyrosine [extracellular] -> H+ [cytosol] + Tryptophanyl-Threonyl-Tyrosine [cytosol]
   Genes: SLC15A1 or SLC15A2 Closed in the default model.

3120. Transport of TrptyrGln, Extracellular
   H+ [extracellular] + Tryptophanyl-Tyrosyl-Glutamine [extracellular] -> H+ [cytosol] + Tryptophanyl-Tyrosyl-Glutamine [cytosol]
   Genes: SLC15A1 or SLC15A2 Closed in the default model.

3121. Transport of Trptyrtyr, Extracellular
   H+ [extracellular] + Tryptophanyl-Tyrosyl-Tyrosine [extracellular] -> H+ [cytosol] + Tryptophanyl-Tyrosyl-Tyrosine [cytosol]
   Genes: SLC15A1 or SLC15A2 Closed in the default model.

3122. Transport of TrpValAsp, Extracellular
   H+ [extracellular] + Tryptophanyl-Valyl-Aspartate [extracellular] -> H+ [cytosol] + Tryptophanyl-Valyl-Aspartate [cytosol]
   Genes: SLC15A1 or SLC15A2 Closed in the default model.

3123. Transport of TyrAla, Extracellular
   H+ [extracellular] + Tyrosyl-Alanine [extracellular] -> H+ [cytosol] + Tyrosyl-Alanine [cytosol]
   Genes: SLC15A1 or SLC15A2 Closed in the default model.

3124. Transport of TyrAlaPhe, Extracellular
   H+ [extracellular] + Tyrosyl-Alaninyl-Phenylalanine [extracellular] -> H+ [cytosol] + Tyrosyl-Alaninyl-Phenylalanine [cytosol]
   Genes: SLC15A1 or SLC15A2 Closed in the default model.

3125. Transport of TyrArgGlu, Extracellular
   H+ [extracellular] + Tyrosyl-Arginyl-Glutamate [extracellular] -> H+ [cytosol] + Tyrosyl-Arginyl-Glutamate [cytosol]
   Genes: SLC15A1 or SLC15A2 Closed in the default model.

3126. Transport of TyrArgSer, Extracellular
   H+ [extracellular] + Tyrosyl-Arginyl-Serine [extracellular] -> H+ [cytosol] + Tyrosyl-Arginyl-Serine [cytosol]
   Genes: SLC15A1 or SLC15A2 Closed in the default model.

3127. Transport of TyrAspArg, Extracellular
   H+ [extracellular] + Tyrosyl-Aspartyl-Arginine [extracellular] -> H+ [cytosol] + Tyrosyl-Aspartyl-Arginine [cytosol]
   Genes: SLC15A1 or SLC15A2 Closed in the default model.

3128. Transport of TyrCysGly, Extracellular
   H+ [extracellular] + Tyrosyl-Cysteinyl-Glycine [extracellular] -> H+ [cytosol] + Tyrosyl-Cysteinyl-Glycine [cytosol]
   Genes: SLC15A1 or SLC15A2 Closed in the default model.

3129. Transport of TyrCysThr, Extracellular
   H+ [extracellular] + Tyrosyl-Cysteinyl-Threonine [extracellular] -> H+ [cytosol] + Tyrosyl-Cysteinyl-Threonine [cytosol]
   Genes: SLC15A1 or SLC15A2 Closed in the default model.

3130. Transport of TyrGlu, Extracellular
   H+ [extracellular] + Tyrosyl-Glutamate [extracellular] -> H+ [cytosol] + Tyrosyl-Glutamate [cytosol]
   Genes: SLC15A1 or SLC15A2 Closed in the default model.

3131. Transport of TyrLeuArg, Extracellular
   H+ [extracellular] + Tyrosyl-Leucyl-Arginine [extracellular] -> H+ [cytosol] + Tyrosyl-Leucyl-Arginine [cytosol]
   Genes: SLC15A1 or SLC15A2 Closed in the default model.

3132. Transport of TyrPhetyr, Extracellular
   H+ [extracellular] + Tyrosyl-Phenylalanyl-Tyrosine [extracellular] -> H+ [cytosol] + Tyrosyl-Phenylalanyl-Tyrosine [cytosol]
   Genes: SLC15A1 or SLC15A2 Closed in the default model.

3133. Transport of TyrThr, Extracellular
   H+ [extracellular] + Tyrosyl-Threonine [extracellular] -> H+ [cytosol] + Tyrosyl-Threonine [cytosol]
   Genes: SLC15A1 or SLC15A2 Closed in the default model.

3134. Transport of TyrTrpPhe, Extracellular
   H+ [extracellular] + Tyrosyl-Tryptophanyl-Phenylalanine [extracellular] -> H+ [cytosol] + Tyrosyl-Tryptophanyl-Phenylalanine [cytosol]
   Genes: SLC15A1 or SLC15A2 Closed in the default model.

3135. Transport of Tyrtyr, Extracellular
   H+ [extracellular] + Tyrosyl-Tyrosine [extracellular] -> H+ [cytosol] + Tyrosyl-Tyrosine [cytosol]
   Genes: SLC15A1 or SLC15A2 Closed in the default model.

3136. Transport of TyrValMet, Extracellular
   H+ [extracellular] + Tyrosyl-Valyl-Methionine [extracellular] -> H+ [cytosol] + Tyrosyl-Valyl-Methionine [cytosol]
   Genes: SLC15A1 or SLC15A2 Closed in the default model.

3137. Transport of ValArgGly, Extracellular
   H+ [extracellular] + Valyl-Arginyl-Glycine [extracellular] -> H+ [cytosol] + Valyl-Arginyl-Glycine [cytosol]
   Genes: SLC15A1 or SLC15A2 Closed in the default model.

3138. Transport of ValHisAsn, Extracellular
   H+ [extracellular] + Valyl-Histidyl-Asparagine [extracellular] -> H+ [cytosol] + Valyl-Histidyl-Asparagine [cytosol]
   Genes: SLC15A1 or SLC15A2 Closed in the default model.

3139. Transport of ValLeuPhe, Extracellular
   H+ [extracellular] + Valyl-Leucyl-Phenylalanine [extracellular] -> H+ [cytosol] + Valyl-Leucyl-Phenylalanine [cytosol]
   Genes: SLC15A1 or SLC15A2 Closed in the default model.

3140. Transport of ValLystyr, Extracellular
   H+ [extracellular] + Valyl-Lysyl-Tyrosine [extracellular] -> H+ [cytosol] + Valyl-Lysyl-Tyrosine [cytosol]
   Genes: SLC15A1 or SLC15A2 Closed in the default model.

3141. Transport of ValPheArg, Extracellular
   H+ [extracellular] + Valyl-Phenylalanyl-Arginine [extracellular] -> H+ [cytosol] + Valyl-Phenylalanyl-Arginine [cytosol]
   Genes: SLC15A1 or SLC15A2 Closed in the default model.

3142. Transport of ValProTrp, Extracellular
   H+ [extracellular] + Valyl-Prolyl-Tryptophan [extracellular] -> H+ [cytosol] + Valyl-Prolyl-Tryptophan [cytosol]
   Genes: SLC15A1 or SLC15A2 Closed in the default model.

3143. Transport of ValSerArg, Extracellular
   H+ [extracellular] + Valyl-Seryl-Arginine [extracellular] -> H+ [cytosol] + Valyl-Seryl-Arginine [cytosol]
   Genes: SLC15A1 or SLC15A2 Closed in the default model.

3144. Transport of ValTrpPhe, Extracellular
   H+ [extracellular] + Valyl-Tryptophanyl-Phenylalanine [extracellular] -> H+ [cytosol] + Valyl-Tryptophanyl-Phenylalanine [cytosol]
   Genes: SLC15A1 or SLC15A2 Closed in the default model.

3145. Transport of ValTrpVal, Extracellular
   H+ [extracellular] + Valyl-Tryptophanyl-Valine [extracellular] -> H+ [cytosol] + Valyl-Tryptophanyl-Valine [cytosol]
   Genes: SLC15A1 or SLC15A2 Closed in the default model.

3146. Transport of ValVal, Extracellular
   H+ [extracellular] + Valyl-Valine [extracellular] -> H+ [cytosol] + Valyl-Valine [cytosol]
   Genes: SLC15A1 or SLC15A2 Closed in the default model.

3147. Transport of TrpGlyAsp, Extracellular
   H+ [extracellular] + Tryptophanyl-Glycyl-Aspartate [extracellular] -> H+ [cytosol] + Tryptophanyl-Glycyl-Aspartate [cytosol]
   Genes: SLC15A1 or SLC15A2 Closed in the default model.

3148. Transport of 1-Gamma-Linolenoyl-Cholesterol, Cholesterol-Ester (18:3, Delta 6, 9, 12)
   1-Gamma-Linolenoyl-Cholesterol, Cholesterol-Ester (18:3, Delta 6, 9, 12) [extracellular] -> 1-Gamma-Linolenoyl-Cholesterol, Cholesterol-Ester (18:3, Delta 6, 9, 12) [cytosol] Closed in the default model.

3149. Intracellular Transport of 1-Gamma-Linolenoyl-Cholesterol, Cholesterol-Ester (18:3, Delta 6, 9, 12)
   1-Gamma-Linolenoyl-Cholesterol, Cholesterol-Ester (18:3, Delta 6, 9, 12) [cytosol] -> 1-Gamma-Linolenoyl-Cholesterol, Cholesterol-Ester (18:3, Delta 6, 9, 12) [lysosome] Closed in the default model.

3150. Transport of 1-Gamma-Linolenoyl-Cholesterol, Cholesterol-Ester (18:2, Delta 9, 12)
   1-Linoleoyl-Cholesterol, Cholesterol-Ester (18:2, Delta 9, 12) [extracellular] -> 1-Linoleoyl-Cholesterol, Cholesterol-Ester (18:2, Delta 9, 12) [cytosol] Closed in the default model.

3151. Intracellular Transport of 1-Linoleoyl-Cholesterol, Cholesterol-Ester (18:2, Delta 9, 12)
   1-Linoleoyl-Cholesterol, Cholesterol-Ester (18:2, Delta 9, 12) [cytosol] -> 1-Linoleoyl-Cholesterol, Cholesterol-Ester (18:2, Delta 9, 12) [lysosome] Closed in the default model.

3152. Transport of 1-Vaccenoyl-Cholesterol, Cholesterol-Ester (18:1, Delta 11)
   1-Vaccenoyl-Cholesterol, Cholesterol-Ester (18:1, Delta 11) [extracellular] -> 1-Vaccenoyl-Cholesterol, Cholesterol-Ester (18:1, Delta 11) [cytosol] Closed in the default model.

3153. Intracellular Transport of 1-Vaccenoyl-Cholesterol, Cholesterol-Ester (18:1, Delta 11)
   1-Vaccenoyl-Cholesterol, Cholesterol-Ester (18:1, Delta 11) [cytosol] -> 1-Vaccenoyl-Cholesterol, Cholesterol-Ester (18:1, Delta 11) [lysosome] Closed in the default model.

3154. Transport of 1-Timnodnoyl-Cholesterol, Cholesterol-Ester (20:5, Delta 5, 8, 11, 14, 17)
   1-Timnodnoyl-Cholesterol, Cholesterol-Ester (20:5, Delta 5,8,11,14,17) [extracellular] -> 1-Timnodnoyl-Cholesterol, Cholesterol-Ester (20:5, Delta 5,8,11,14,17) [cytosol] Closed in the default model.

3155. Intracellular Transport of 1-Timnodnoyl-Cholesterol, Cholesterol-Ester (20:5, Delta 5, 8, 11, 14, 17)
   1-Timnodnoyl-Cholesterol, Cholesterol-Ester (20:5, Delta 5,8,11,14,17) [cytosol] -> 1-Timnodnoyl-Cholesterol, Cholesterol-Ester (20:5, Delta 5,8,11,14,17) [lysosome] Closed in the default model.

3156. Transport of Cholesteryl Arachidonate, Cholesterol-Ester (20:4, Delta 5, 8, 11, 14)
   Cholesteryl Arachidonate, Cholesterol-Ester (20:4, Delta 5,8,11,14) [extracellular] -> Cholesteryl Arachidonate, Cholesterol-Ester (20:4, Delta 5,8,11,14) [cytosol] Closed in the default model.

3157. Intracellular Transport of Cholesteryl Arachidonate, Cholesterol-Ester (20:4, Delta 5, 8, 11, 14)
   Cholesteryl Arachidonate, Cholesterol-Ester (20:4, Delta 5,8,11,14) [cytosol] -> Cholesteryl Arachidonate, Cholesterol-Ester (20:4, Delta 5,8,11,14) [lysosome] Closed in the default model.

3158. Transport of Cholesteryl Docosahexanoate, Cholesterol-Ester (22:6, Delta 4, 7, 10, 13, 16, 19)
   Cholesteryl Docosahexanoate, Cholesterol-Ester (22:6, Delta 4,7,10,13,16,19) [extracellular] -> Cholesteryl Docosahexanoate, Cholesterol-Ester (22:6, Delta 4,7,10,13,16,19) [cytosol] Closed in the default model.

3159. Intracellular Transport of Cholesteryl Docosahexanoate, Cholesterol-Ester (22:6, Delta 4, 7, 10, 13, 16, 19)
   Cholesteryl Docosahexanoate, Cholesterol-Ester (22:6, Delta 4,7,10,13,16,19) [cytosol] -> Cholesteryl Docosahexanoate, Cholesterol-Ester (22:6, Delta 4,7,10,13,16,19) [lysosome] Closed in the default model.

3160. Transport of 3-Hydroxy Butyryl Carnitine
   3-Hydroxy Butyryl Carnitine [extracellular] <-> 3-Hydroxy Butyryl Carnitine [cytosol]

3161. Transport of 3-Hydroxydodecanoylcarnitine
   3-Hydroxydodecanoylcarnitine [extracellular] <-> 3-Hydroxydodecanoylcarnitine [cytosol]

3162. Transport of 3-Hydroxydecanoylcarnitine
   3-Hydroxydecanoylcarnitine [extracellular] <-> 3-Hydroxydecanoylcarnitine [cytosol]

3163. Transport of 3-Hydroxyhexadecenoylcarnitine
   3-Hydroxyhexadecenoylcarnitine [extracellular] <-> 3-Hydroxyhexadecenoylcarnitine [cytosol]

3164. Transport of 3-Hydroxyhexadecanoylcarnitine
   3-Hydroxyhexadecanoylcarnitine [extracellular] <-> 3-Hydroxyhexadecanoylcarnitine [cytosol]

3165. Transport of 3-Hydroxy-Isovaleryl Carnitine
   3-Hydroxy-Isovaleryl Carnitine [extracellular] <-> 3-Hydroxy-Isovaleryl Carnitine [cytosol]

3166. Transport of 3-Hydroxyoctadecadienoylcarnitine
   3-Hydroxyoctadecadienoylcarnitine [extracellular] <-> 3-Hydroxyoctadecadienoylcarnitine [cytosol]

3167. Transport of 3-Hydroxyoctadecanoyl Carnitine
   3-Hydroxyoctadecanoyl Carnitine [extracellular] <-> 3-Hydroxyoctadecanoyl Carnitine [cytosol]

3168. Transport of 3-Hydroxy-Octadecenoyl Carnitine
   3-Hydroxy-Octadecenoyl Carnitine [extracellular] -> 3-Hydroxy-Octadecenoyl Carnitine [cytosol] Closed in the default model.

3169. Transport of 3-Hydroxy-Tetradecanoyl Carnitine
   3-Hydroxy-Tetradecanoyl Carnitine [extracellular] <-> 3-Hydroxy-Tetradecanoyl Carnitine [cytosol]

3170. Transport of 3-Hydroxy Tetradecenoyl-7-Carnitine
   3-Hydroxy Tetradecenoyl-7-Carnitine [extracellular] <-> 3-Hydroxy Tetradecenoyl-7-Carnitine [cytosol]

3171. Transport of 3-Hydroxy Trans7, 10-Hexadecadienoyl Carnitine
   3-Hydroxy Trans7,10-Hexadecadienoyl Carnitine [extracellular] <-> 3-Hydroxy Trans7,10-Hexadecadienoyl Carnitine [cytosol]

3172. Transport of 3-Hydroxy Trans5, 8Tetradecadienoyl Carnitine
   3-Hydroxy Trans5,8Tetradecadienoyl Carnitine [extracellular] <-> 3-Hydroxy Trans5,8Tetradecadienoyl Carnitine [cytosol]

3173. Transport of Decenoyl Carnitine
   Decenoyl Carnitine [extracellular] -> Decenoyl Carnitine [cytosol] Closed in the default model.

3174. Transport of Decanoyl Carnitine
   Decanoyl Carnitine [extracellular] <-> Decanoyl Carnitine [cytosol]

3175. Transport of Sebacoyl Carnitine
   Sebacoyl Carnitine [extracellular] <-> Sebacoyl Carnitine [cytosol]

3176. Transport of Dodecanedioyl Carnitine
   Dodecanedioyl Carnitine [extracellular] <-> Dodecanedioyl Carnitine [cytosol]

3177. Transport of Hexadecanedioic Acid Mono-L-Carnitine Ester
   Hexadecanedioic Acid Mono-L-Carnitine Ester [extracellular] <-> Hexadecanedioic Acid Mono-L-Carnitine Ester [cytosol]

3178. Transport of Malonyl Carnitine
   Malonyl Carnitine [extracellular] -> Malonyl Carnitine [cytosol] Closed in the default model.

3179. Transport of Succinyl Carnitine
   Succinyl Carnitine [extracellular] <-> Succinyl Carnitine [cytosol]

3180. Transport of Tiglyl Carnitine
   Tiglyl Carnitine [extracellular] <-> Tiglyl Carnitine [cytosol]

3181. Transport of Glutaryl Carnitine
   Glutaryl Carnitine [extracellular] <-> Glutaryl Carnitine [cytosol]

3182. Transport of Adipoyl Carnitine
   Adipoyl Carnitine [extracellular] <-> Adipoyl Carnitine [cytosol]

3183. Transport of Octenoyl Carnitine
   Octenoyl Carnitine [extracellular] -> Octenoyl Carnitine [cytosol] Closed in the default model.

3184. Transport of Octanoyl Carnitine
   L-octanoylcarnitine [extracellular] -> L-octanoylcarnitine [cytosol] Closed in the default model.

3185. Transport of Suberyl Carnitine
   Suberyl Carnitine [extracellular] <-> Suberyl Carnitine [cytosol]

3186. Transport of Lauroyl Carnitine
   Lauroyl Carnitine [extracellular] -> Lauroyl Carnitine [cytosol] Closed in the default model.

3187. Transport of Dodecenoyl Carnitine
   Dodecenoyl Carnitine [extracellular] -> Dodecenoyl Carnitine [cytosol] Closed in the default model.

3188. Transport of Decadienoyl Carnitine
   Decadienoyl Carnitine [extracellular] -> Decadienoyl Carnitine [cytosol] Closed in the default model.

3189. Transport of Isovaleryl Carnitine
   Isovaleryl Carnitine [extracellular] <-> Isovaleryl Carnitine [cytosol]

3190. Transport of Tetradecadienoyl Carnitine
   Tetradecadienoyl Carnitine [extracellular] -> Tetradecadienoyl Carnitine [cytosol] Closed in the default model.

3191. Transport of Tetradecenoyl Carnitine
   Tetradecenoyl Carnitine [extracellular] -> Tetradecenoyl Carnitine [cytosol] Closed in the default model.

3192. Intracellular Transport for Benzoyl-Glycine
   hippurate [mitochondria] <-> hippurate [cytosol]

3193. Transport of Hippurate (Benzoylglycine), Extracellular
   hippurate [cytosol] <-> hippurate [extracellular]

3194. Transport of Phenylacetylglycine, Mitochondrial
   phenylacetylglycine [mitochondria] -> phenylacetylglycine [cytosol] Closed in the default model.

3195. Transport of phenylacetylglycine
   phenylacetylglycine [cytosol] -> phenylacetylglycine [extracellular]
   Evidence: PMID 19072164 Closed in the default model.

3196. Transport of Hexanoate (N-C6:0), Mitochondrial
   Hexanoate (N-C6:0) [mitochondria] -> Hexanoate (N-C6:0) [cytosol] Closed in the default model.

3197. Transport of Hexanoate (N-C6:0), Extracellular
   Hexanoate (N-C6:0) [cytosol] -> Hexanoate (N-C6:0) [extracellular] Closed in the default model.

3198. Transport of Hexanoate (N-C6:0), Peroxisome
   Hexanoate (N-C6:0) [peroxisome] -> Hexanoate (N-C6:0) [cytosol] Closed in the default model.

3199. Intracellular Transport of Pacald
   phenylacetaldehyde [cytosol] -> phenylacetaldehyde [mitochondria] Closed in the default model.

3200. Transport of Homocystine
   L-Homocystine [cytosol] <-> L-Homocystine [extracellular]

3201. 3-Methoxytyramine Secretion via Secretory Vesicle (ATP Driven)
   3 3-methoxytyramine [cytosol] + 2 ATP [cytosol] + 2 H2O [cytosol] -> 2 ADP [cytosol] + 2 H+ [cytosol] + 2 Pi [cytosol] + 3 3-methoxytyramine [extracellular]
   Evidence: PMID 21749716

3202. Homocysteine Transport, Extracellular
   homocysteine [extracellular] <-> homocysteine [cytosol]
   Evidence: PMID 21749716

3203. Proton Diffusion
   H+ [extracellular] -> H+ [cytosol]
   Evidence: PMID 21749716 Closed in the default model.

3204. Thiamine Monophosphate Transport (Passive - Red Blood Cell)
   thiamin-P [extracellular] -> thiamin-P [cytosol]
   Evidence: PMID 21749716 Closed in the default model.

3205. Core4 (Mucin O-Glycan) Export
   core 4 [Golgi apparatus] -> core 4 [extracellular]
   Evidence: PMID 25901891 Closed in the default model.

3206. Core5 (Mucin O-Glycan) Export
   core 5 [Golgi apparatus] -> core 5 [extracellular]
   Evidence: PMID 25901891 Closed in the default model.

3207. Core7 (Mucin O-Glycan) Export
   core 7 [Golgi apparatus] -> core 7 [extracellular]
   Evidence: PMID 25901891 Closed in the default model.